Cardiolipin Biosynthesis CL(14:0/i-18:0/i-20:0/i-24:0) (SMP0204098)

Organism: Homo sapiens
Category: Metabolic

Summary:
Cardiolipin (CL) is an important component of the inner mitochondrial membrane where it constitutes about 20% of the total lipid composition. It is essential for the optimal function of numerous enzymes that are involved in mitochondrial energy metabolism (Wikipedia). Cardiolipin biosynthesis occurs mainly in the mitochondria, but there also exists an alternative synthesis route for CDP-diacylglycerol that takes place in the endoplasmic reticulum. This second route may supplement this pathway. All membrane-localized enzymes are coloured dark green in the image. First, dihydroxyacetone phosphate (or glycerone phosphate) from glycolysis is used by the cytosolic enzyme glycerol-3-phosphate dehydrogenase [NAD(+)] to synthesize sn-glycerol 3-phosphate. Second, the mitochondrial outer membrane enzyme glycerol-3-phosphate acyltransferase esterifies an acyl-group to the sn-1 position of sn-glycerol 3-phosphate to form 1-acyl-sn-glycerol 3-phosphate (lysophosphatidic acid or LPA). Third, the enzyme 1-acyl-sn-glycerol-3-phosphate acyltransferase converts LPA into phosphatidic acid (PA or 1,2-diacyl-sn-glycerol 3-phosphate) by esterifying an acyl-group to the sn-2 position of the glycerol backbone. PA is then transferred to the inner mitochondrial membrane to continue cardiolipin synthesis. Fourth, magnesium-dependent phosphatidate cytidylyltransferase catalyzes the conversion of PA into CDP-diacylglycerol. Fifth, CDP-diacylglycerol--glycerol-3-phosphate 3-phosphatidyltransferase synthesizes phosphatidylglycerophosphate (PGP). Sixth, phosphatidylglycerophosphatase and protein-tyrosine phosphatase dephosphorylates PGP to form phosphatidylglycerol (PG). Last, cardiolipin synthase catalyzes the synthesis of cardiolipin by transferring a phosphatidyl group from a second CDP-diacylglycerol to PG. It requires a divalent metal cation cofactor.

Proteins:
Glycerol-3-phosphate dehydrogenase [NAD(+)], cytoplasmic (GPD1, P21695); 1-Acyl-sn-glycerol-3-phosphate acyltransferase epsilon (AGPAT5, Q9NUQ2); Phosphatidate cytidylyltransferase 2 (CDS2, O95674); CDP-diacylglycerol--glycerol-3-phosphate 3-phosphatidyltransferase, mitochondrial (PGS1, Q32NB8); Phosphatidylglycerophosphatase and protein-tyrosine phosphatase 1 (PTPMT1, Q8WUK0); Cardiolipin synthase (CRLS1, Q9UJA2); Glycerol-3-phosphate acyltransferase

Genes in the diagram:
GPAM

Metabolites:
CDP-DG(i-20:0/i-24:0); Coenzyme A; Cytidine monophosphate; Cytidine triphosphate; Dihydroxyacetone phosphate; Glycerol 3-phosphate; Hydrogen Ion; Isooctadecanoyl-CoA; LysoPA(14:0/0:0); NAD; NADH; PG(16:0/16:0); Phosphate; Pyrophosphate; Tetradecanoyl-CoA ; Water

Reactions among these elements:
1. Dihydroxyacetone phosphate + NADH => Glycerol 3-phosphate + NAD; catalysed by Glycerol-3-phosphate dehydrogenase [NAD(+)], cytoplasmic (GPD1)
2. Tetradecanoyl-CoA  + Glycerol 3-phosphate => Coenzyme A + LysoPA(14:0/0:0); catalysed by Glycerol-3-phosphate acyltransferase (GPAM), glycerol-3-phosphate acyltransferase

References:
PMID 16678169, PMID 21173190, PMID 22409430, PMID 16460752, PMID 24549054, PMID 7772607, PMID 14702039, PMID 17974005